One subsystem of Path2Models BMID000000140655, a genome-scale metabolic model of Synechococcus sp. (strain CC9311): 20 reactions and 24 genes.
The model assigns no subsystems; reactions are grouped by the KEGG pathway of their KEGG reaction, so a group may be only a fragment of its pathway. Arrows are two-way because the pipeline did not curate directions.

- H(+) + pyruvate + D-glyceraldehyde 3-phosphate <=> CO(2) + 1-deoxy-D-xylulose 5-phosphate(2-) in the intracellular. 1-Deoxy-D-xylulose-5-phosphate pyruvate-lyase (carboxylating) (EC 2.2.1.7), encoded by sync_1410 or MetaCyc_GIVP_1410_MONOMER.
- H(+) + NADPH + 1-deoxy-D-xylulose 5-phosphate(2-) <=> 2-C-methyl-D-erythritol 4-phosphate(2-) + NADP(+) in the intracellular. 1-Deoxy-D-xylulose-5-phosphate isomeroreductase (EC 1.1.1.267), encoded by sync_0920 or MetaCyc_GIVP_920_MONOMER.
- H(+) + diphosphate(3-) + 4-CDP-2-C-methyl-D-erythritol(2-) <=> H(+) + 2-C-methyl-D-erythritol 4-phosphate(2-) + CTP(3-) in the intracellular. CTP: 2-C-Methyl-D-erythritol 4-phosphate cytidylyltransferase (EC 2.7.7.60), encoded by sync_2140 or MetaCyc_GIVP_2140_MONOMER.
- Dimethylallyl diphosphate + H2O + NADP(+) <=> H(+) + NADPH + 1-hydroxy-2-methyl-2-(E)-butenyl 4-diphosphate in the intracellular. dimethyallyl diphosphate:NADP+ oxidoreductase (EC 1.17.1.2), encoded by sync_0292 or MetaCyc_GIVP_292_MONOMER.
- H(+) + 2-C-methyl-D-erythritol 2,4-cyclic diphosphate(2-) + 2 reduced ferredoxin <=> 2 oxidized ferredoxin + H2O + 1-hydroxy-2-methyl-2-(E)-butenyl 4-diphosphate in the intracellular. (E)-4-hydroxy-3-methylbut-2-en-1-yl-diphosphate:oxidized ferredoxin oxidoreductase (hydrating) (EC 1.17.7.1), encoded by sync_1674 or MetaCyc_GIVP_1674_MONOMER.
- Dimethylallyl diphosphate + H2O + NAD(+) <=> H(+) + NADH(2-) + 1-hydroxy-2-methyl-2-(E)-butenyl 4-diphosphate in the intracellular. R08210 (EC 1.17.1.2), encoded by sync_0292.
- H2O + NADP(+) + Isopentenyl diphosphate <=> H(+) + NADPH + 1-hydroxy-2-methyl-2-(E)-butenyl 4-diphosphate in the intracellular. isopentenyl-diphosphate:NAD(P)+ oxidoreductase (EC 1.17.1.2), encoded by sync_0292 or MetaCyc_GIVP_292_MONOMER.
- H2O + NAD(+) + Isopentenyl diphosphate <=> H(+) + NADH(2-) + 1-hydroxy-2-methyl-2-(E)-butenyl 4-diphosphate in the intracellular. isopentenyl-diphosphate:NAD+ oxidoreductase (EC 1.17.1.2), encoded by sync_0292.
- H(+) + Geranylgeranyl diphosphate + 3 NADPH <=> 3 NADP(+) + Phytyl diphosphate in the intracellular. geranylgeranyl reductase (EC 1.3.1.83), encoded by sync_1282 or MetaCyc_GIVP_1282_MONOMER or MetaCyc_GIVP_2006_MONOMER.
- H(+) + (2E,6E)-farnesal + NADPH <=> (2E,6E)-farnesol + NADP(+) in the intracellular. 2-trans,6-trans-farnesol:NADP+ 1-oxidoreductase (EC 1.1.1.216), no gene assigned.
- H(+) + 4-CDP-2-C-methyl-D-erythritol 2-phosphate + ADP <=> 4-CDP-2-C-methyl-D-erythritol(2-) + ATP in the intracellular. ATP:4-(Cytidine 5'-diphospho)-2-C-methyl-D-erythritol 2-phosphotransferase (EC 2.7.1.148), encoded by sync_1593 or MetaCyc_GIVP_1593_MONOMER.
- 4-CDP-2-C-methyl-D-erythritol 2-phosphate <=> 2-C-methyl-D-erythritol 2,4-cyclic diphosphate(2-) + CMP in the intracellular. 2-Phospho-4-(cytidine 5'-diphospho)-2-C-methyl-D-erythritol CMP-lyase (cyclizing) (EC 4.6.1.12), encoded by sync_0781 or MetaCyc_GIVP_781_MONOMER.
- Dimethylallyl diphosphate <=> Isopentenyl diphosphate in the intracellular. Isopentenyl-diphosphate delta3-delta2-isomerase (EC 5.3.3.2), no gene assigned.
- Dimethylallyl diphosphate + Isopentenyl diphosphate <=> Geranyl diphosphate + diphosphate(3-) in the intracellular. GPPSYN-RXN (EC 2.5.1.1, 2.5.1.10, 2.5.1.29), encoded by sync_0991 or MetaCyc_GIVP_2142_MONOMER.
- Geranyl diphosphate + Isopentenyl diphosphate <=> diphosphate(3-) + Farnesyl diphosphate in the intracellular. Geranyl-diphosphate:isopentenyl-diphosphate geranyltrans-transferase (EC 2.5.1.1, 2.5.1.10, 2.5.1.29), encoded by sync_0991 or MetaCyc_GIVP_2142_MONOMER.
- Farnesyl diphosphate + 8 Isopentenyl diphosphate <=> 8 diphosphate(3-) + Undecaprenyl diphosphate in the intracellular. (2E,6E)-farnesyl-diphosphate:isopentenyl-diphosphate cistransferase (adding 8 isopentenyl units) (EC 2.5.1.31), encoded by sync_1031 or MetaCyc_GIVP_1031_MONOMER.
- Farnesyl diphosphate + Isopentenyl diphosphate <=> diphosphate(3-) + Geranylgeranyl diphosphate in the intracellular. trans,trans-Farnesyl-diphosphate:isopentenyl-diphosphate farnesyltranstransferase (EC 2.5.1.29), encoded by sync_0991 or MetaCyc_GIVP_991_MONOMER.
- H(+) + Geranylgeranyl diphosphate + 5 Isopentenyl diphosphate <=> 5 diphosphate(3-) + Solanesyl diphosphate in the intracellular. geranylgeranyl-diphosphate:isopentenyl-diphosphate transtransferase (adding 5 isopentenyl units) (EC 2.5.1.85), encoded by sync_1551 or MetaCyc_GIVP_1551_MONOMER.
- H(+) + Geranyl diphosphate + 7 Isopentenyl diphosphate <=> 7 diphosphate(3-) + Solanesyl diphosphate in the intracellular. geranyl-diphosphate:isopentenyl-diphosphate transtransferase (adding 7 isopentenyl units) (EC 2.5.1.84), encoded by sync_1551 or MetaCyc_GIVP_1551_MONOMER.
- Farnesyl diphosphate + 5 Isopentenyl diphosphate <=> 5 diphosphate(3-) + all-trans-Octaprenyl diphosphate in the intracellular. (2E,6E)-farnesyl-diphosphate:isopentenyl-diphosphate farnesyltranstransferase (adding 5 isopentenyl units) (EC 2.5.1.90), encoded by MetaCyc_GIVP_1551_MONOMER.

Genes: sync_1410, MetaCyc_GIVP_1410_MONOMER, sync_0920, MetaCyc_GIVP_920_MONOMER, sync_2140, MetaCyc_GIVP_2140_MONOMER, sync_1593, MetaCyc_GIVP_1593_MONOMER, sync_0781, MetaCyc_GIVP_781_MONOMER, sync_1674, MetaCyc_GIVP_1674_MONOMER, sync_0292, MetaCyc_GIVP_292_MONOMER, sync_0991, MetaCyc_GIVP_2142_MONOMER, sync_1031, MetaCyc_GIVP_1031_MONOMER, MetaCyc_GIVP_991_MONOMER, sync_1282, MetaCyc_GIVP_1282_MONOMER, MetaCyc_GIVP_2006_MONOMER, sync_1551, MetaCyc_GIVP_1551_MONOMER

Subsystem: Terpenoid backbone biosynthesis